EMBL GEMs Prevotella nigrescens ATCC 33563: Oxidative Phosphorylation
Organism: Prevotella nigrescens ATCC 33563
6 reactions and 9 genes.
The model file names no subsystems; reactions are grouped by the subsystem or pathway that their identifiers have in BiGG, VMH, KEGG or MetaCyc, so a group may be only a fragment of its pathway.

1. Calcium transport via ABC system, EC 3.6.3.8
   ATP [cytosol] + H2O [cytosol] + Calcium [extracellular space] -> ADP [cytosol] + Calcium [cytosol] + H+ [cytosol] + Phosphate [cytosol]
   Genes: WP_004367058.1

2. Cytochrome oxidase bd (ubiquinol-8: 2 protons)
   2 H+ [cytosol] + 0.5 O2 [cytosol] + Ubiquinol-8 [cytosol] -> H2O [cytosol] + Ubiquinone-8 [cytosol] + 2 H+ [extracellular space]
   Genes: WP_004367840.1 and WP_004367841.1

3. Cytochrome oxidase bd (ubiquinol-8: 2 protons) (periplasm)
   2 H+ [cytosol] + 0.5 O2 [cytosol] + Ubiquinol-8 [cytosol] -> H2O [cytosol] + Ubiquinone-8 [cytosol] + 2 H+ [periplasm]
   Genes: WP_004367840.1 and WP_004367841.1

4. Formate dehydrogenase (quinone-8) (periplasm), EC 1.2.2.1
   2 H+ [cytosol] + Ubiquinone-8 [cytosol] + Formate [periplasm] -> CO2 [cytosol] + Ubiquinol-8 [cytosol] + H+ [periplasm]

5. NADH dehydrogenase (ubiquinone-8 )
   H+ + NADH + Ubiquinone-8 -> NAD+ + Ubiquinol-8  (cytosol)
   Genes: WP_004367474.1

6. Thioredoxin reductase (NADPH), EC 1.8.1.9
   H+ + NADPH + Oxidized thioredoxin -> NADP+ + Reduced thioredoxin  (cytosol)
   Genes: trxB [WP_004364165_1] or J5A59_RS04765 [WP_004364515_1] or WP_004365896.1 or WP_004367537.1 or (trxA [WP_004361992_1] and trxB [WP_004364165_1]) or (trxB [WP_004364165_1] and WP_004367537.1)

Genes: WP_004367058.1, WP_004367840.1, WP_004367841.1, WP_004367474.1, trxB, J5A59_RS04765, WP_004365896.1, WP_004367537.1, trxA